Pathway: Phenylalanine, tyrosine and tryptophan biosynthesis - Klebsiella pneumoniae subsp. pneumoniae NTUH-K2044 (serotype K1)
KEGG pathway kpu00400
Organism: Klebsiella pneumoniae subsp. pneumoniae NTUH-K2044 (serotype K1) (Prokaryotes > Bacteria > Enterobacteria > Klebsiella)
Derived from the reference map by orthology, which does not show that the pathway is active here.
Class: Metabolism > Amino acid metabolism

## Shikimate pathway, phosphoenolpyruvate + erythrose-4P => chorismate (module M00022, complete in this genome)
(1) Phosphoenolpyruvate + D-Erythrose 4-phosphate => 2-Dehydro-3-deoxy-D-arabino-heptonate 7-phosphate. Phosphoenolpyruvate + D-Erythrose 4-phosphate + H2O <=> 2-Dehydro-3-deoxy-D-arabino-heptonate 7-phosphate + Orthophosphate (R01826, EC 2.5.1.54). Catalysed by 3-deoxy-7-phosphoheptulonate synthase: aroF (KP1_4178), aroH (KP1_3265), aroG (KP1_1710).
(2) 2-Dehydro-3-deoxy-D-arabino-heptonate 7-phosphate => 3-Dehydroquinate. 2-Dehydro-3-deoxy-D-arabino-heptonate 7-phosphate <=> 3-Dehydroquinate + Orthophosphate (R03083, EC 4.2.3.4). Catalysed by 3-dehydroquinate synthase: aroB (KP1_5090).
(3) 3-Dehydroquinate <=> 3-Dehydroshikimate. 3-Dehydroquinate <=> 3-Dehydroshikimate + H2O (R03084, EC 4.2.1.10). Catalysed by 3-dehydroquinate dehydratase I: aroD (KP1_0888); 3-dehydroquinate dehydratase II: KP1_4980.
(4) 3-Dehydroshikimate <=> Shikimate. Shikimate + NADP+ <=> 3-Dehydroshikimate + NADPH + H+ (R02413, EC 1.1.1.25). Catalysed by shikimate dehydrogenase: aroE (KP1_5000).
(5) Shikimate => Shikimate 3-phosphate. ATP + Shikimate <=> ADP + Shikimate 3-phosphate (R02412, EC 2.7.1.71). Catalysed by shikimate kinase: aroL (KP1_1192), aroK (KP1_5091).
(6) Shikimate 3-phosphate <=> 5-O-(1-Carboxyvinyl)-3-phosphoshikimate. Phosphoenolpyruvate + Shikimate 3-phosphate <=> Orthophosphate + 5-O-(1-Carboxyvinyl)-3-phosphoshikimate (R03460, EC 2.5.1.19). Catalysed by 3-phosphoshikimate 1-carboxyvinyltransferase: aroA (KP1_1907).
(7) 5-O-(1-Carboxyvinyl)-3-phosphoshikimate => Chorismate. 5-O-(1-Carboxyvinyl)-3-phosphoshikimate <=> Chorismate + Orthophosphate (R01714, EC 4.2.3.5). Catalysed by chorismate synthase: aroC (KP1_3969).

## Tryptophan biosynthesis, chorismate => tryptophan (module M00023, complete in this genome)
(1) Chorismate => Anthranilate. Chorismate + Ammonia <=> Anthranilate + Pyruvate + H2O (R00985, EC 4.1.3.27). Catalysed by anthranilate synthase component I: trpE (KP1_2298); anthranilate synthase/phosphoribosyltransferase: trpD (KP1_2297). Alternatively: Chorismate + L-Glutamine <=> Anthranilate + Pyruvate + L-Glutamate (R00986, EC 4.1.3.27). Catalysed by anthranilate synthase component I: trpE; anthranilate synthase/phosphoribosyltransferase: trpD.
(2) Anthranilate <=> N-(5-Phospho-D-ribosyl)anthranilate. N-(5-Phospho-D-ribosyl)anthranilate + Diphosphate <=> Anthranilate + 5-Phospho-alpha-D-ribose 1-diphosphate (R01073, EC 2.4.2.18). Catalysed by anthranilate synthase/phosphoribosyltransferase: trpD.
(3) N-(5-Phospho-D-ribosyl)anthranilate <=> 1-(2-Carboxyphenylamino)-1-deoxy-D-ribulose 5-phosphate (R03509, EC 5.3.1.24). Catalysed by indole-3-glycerol phosphate synthase / phosphoribosylanthranilate isomerase: trpC (KP1_2296).
(4) 1-(2-Carboxyphenylamino)-1-deoxy-D-ribulose 5-phosphate <=> Indoleglycerol phosphate. 1-(2-Carboxyphenylamino)-1-deoxy-D-ribulose 5-phosphate <=> Indoleglycerol phosphate + CO2 + H2O (R03508, EC 4.1.1.48). Catalysed by indole-3-glycerol phosphate synthase / phosphoribosylanthranilate isomerase: trpC.
(5) Indoleglycerol phosphate <=> L-Tryptophan. L-Serine + Indoleglycerol phosphate <=> L-Tryptophan + D-Glyceraldehyde 3-phosphate + H2O (R02722, EC 4.2.1.20). Catalysed by tryptophan synthase alpha chain: trpA (KP1_2294); tryptophan synthase beta chain: trpB (KP1_2295).

## Phenylalanine biosynthesis, chorismate => phenylpyruvate => phenylalanine (module M00024, complete in this genome)
(1) Chorismate <=> Prephenate (R01715, EC 5.4.99.5). Catalysed by chorismate mutase / prephenate dehydratase: pheA (KP1_4175); chorismate mutase / prephenate dehydrogenase: tyrA (KP1_4177).
(2) Prephenate => Phenylpyruvate. Prephenate <=> Phenylpyruvate + H2O + CO2 (R01373, EC 4.2.1.51, 4.2.1.91). Catalysed by cyclohexadienyl dehydratase: KP1_4242; chorismate mutase / prephenate dehydratase: pheA.
(3) Phenylpyruvate <=> L-Phenylalanine. L-Phenylalanine + 2-Oxoglutarate <=> Phenylpyruvate + L-Glutamate (R00694, EC 2.6.1.1, 2.6.1.57, 2.6.1.9). Catalysed by aspartate aminotransferase: aspC (KP1_1928); histidinol-phosphate aminotransferase: hisC (KP1_3681); aromatic-amino-acid transaminase: tyrB (KP1_0296), KP1_2440.

## Tyrosine biosynthesis, chorismate => HPP => tyrosine (module M00025, complete in this genome)
(1) Chorismate <=> Prephenate. Reaction R01715 (pheA, tyrA), as in step 1 of module M00024.
(2) Prephenate <=> 3-(4-Hydroxyphenyl)pyruvate. Prephenate + NAD+ <=> 3-(4-Hydroxyphenyl)pyruvate + CO2 + NADH + H+ (R01728, EC 1.3.1.12). Catalysed by chorismate mutase / prephenate dehydrogenase: tyrA.
(3) 3-(4-Hydroxyphenyl)pyruvate <=> L-Tyrosine. L-Tyrosine + 2-Oxoglutarate <=> 3-(4-Hydroxyphenyl)pyruvate + L-Glutamate (R00734, EC 2.6.1.1, 2.6.1.57, 2.6.1.9). Catalysed by aspartate aminotransferase: aspC; histidinol-phosphate aminotransferase: hisC; aromatic-amino-acid transaminase: tyrB, KP1_2440.

## Further reactions
- Prephenate => L-Arogenate. Oxaloacetate + L-Arogenate <=> L-Aspartate + Prephenate (R01731, EC 2.6.1.57). Catalysed by aromatic-amino-acid transaminase: tyrB, KP1_2440.
- L-Arogenate => L-Phenylalanine. L-Arogenate <=> L-Phenylalanine + H2O + CO2 (R00691, EC 4.2.1.51, 4.2.1.91). Catalysed by cyclohexadienyl dehydratase: KP1_4242; chorismate mutase / prephenate dehydratase: pheA.
- 3-Dehydroshikimate => 3,4-Dihydroxybenzoate. 3-Dehydroshikimate <=> 3,4-Dihydroxybenzoate + H2O (R01627, EC 4.2.1.118). Catalysed by 3-dehydroshikimate dehydratase: KP1_3225.
- Shikimate <=> 3-Dehydroshikimate. Shikimate + PQQ <=> 3-Dehydroshikimate + PQQH2 (R02415, EC 1.1.5.8). Catalysed by quinate dehydrogenase (quinone): KP1_3018.
- Indoleglycerol phosphate <=> Indole. Indoleglycerol phosphate <=> Indole + D-Glyceraldehyde 3-phosphate (R02340, EC 4.2.1.20). Catalysed by tryptophan synthase alpha chain: trpA; tryptophan synthase beta chain: trpB.
- Indole => L-Tryptophan. L-Serine + Indole <=> L-Tryptophan + H2O (R00674, EC 4.2.1.20). Catalysed by tryptophan synthase alpha chain: trpA; tryptophan synthase beta chain: trpB.
- Quinate <=> 3-Dehydroquinate. Quinate + PQQ <=> PQQH2 + 3-Dehydroquinate (R01873, EC 1.1.5.8). Catalysed by quinate dehydrogenase (quinone): KP1_3018.

## Modules complete in this genome
- Shikimate pathway, phosphoenolpyruvate + erythrose-4P => chorismate (M00022)
- Tryptophan biosynthesis, chorismate => tryptophan (M00023)
- Phenylalanine biosynthesis, chorismate => phenylpyruvate => phenylalanine (M00024)
- Tyrosine biosynthesis, chorismate => HPP => tyrosine (M00025)
